Alcanivorax-pacificus (paromita98/RECONSTRUCTION-OF-GENOME-SCALE-METABOLIC-MODEL): TCA cycle IV (2-oxoglutarate decarboxylase)
Organism: Isoalcanivorax pacificus
27 reactions and 15 genes.

1. (S)-malate:NAD+ oxidoreductase (rxn00248_c0), EC 1.1.1.37
   NAD + L-Malate <=> H+ + NADH + Oxaloacetate  (cytosol)
   Genes: NZ_CP004387_1_1940457_1939480
   KEGG R00342; MetaNetX MNXR101439

2. acetyl-CoA:oxaloacetate C-acetyltransferase (thioester-hydrolysing) (rxn00256_c0), EC 2.3.3.3, 2.3.3.16, 2.3.3.1, 4.1.3.7
   H2O + Acetyl-CoA + Oxaloacetate => H+ + CoA + Citrate  (cytosol)
   Genes: NZ_CP004387_1_2125615_2124545
   KEGG R00351; MetaNetX MNXR96920

3. citrate hydroxymutase (rxn00973_c0), EC 4.2.1.3, 4.2.1.4
   Citrate <=> Isocitrate  (cytosol)
   Genes: NZ_CP004387_1_2207663_2210242
   KEGG R01324; MetaNetX MNXR95384

4. Isocitrate:NADP+ oxidoreductase (decarboxylating) (rxn00198_c0), EC 1.1.1.42
   NADP + Isocitrate => CO2 + 2-Oxoglutarate + NADPH  (cytosol)
   Genes: NZ_CP004387_1_1989871_1991124
   KEGG R00267; MetaNetX MNXR100781

5. 2-Oxoglutarate carboxy-lyase (rxn00203_c0), EC 4.1.1.71
   H+ + 2-Oxoglutarate => CO2 + 4-Oxobutanoate  (cytosol)
   Genes: NZ_CP004387_1_1315122_1313530 or NZ_CP004387_1_705470_707179
   KEGG R00272; MetaNetX MNXR102243

6. Succinate-semialdehyde:NADP+ oxidoreductase (rxn00509_c0), EC 1.2.1.79
   H2O + NADP + 4-Oxobutanoate => 2 H+ + NADPH + Succinate  (cytosol)
   Genes: NZ_CP004387_1_1313383_1312028 or NZ_CP004387_1_1556292_1557737 or NZ_CP004387_1_1605592_1607118 or NZ_CP004387_1_2756649_2758028 or NZ_CP004387_1_732242_733525 or NZ_CP004387_1_773321_771885
   KEGG R00714; MetaNetX MNXR104541

7. fumarate reductase complex (i.e. FRD, involved in anaerobic respiration, repressed in aerobic respiration) (rxn09272_c0), EC 1.3.5.1
   Succinate + Ubiquinone-8 => Fumarate + Ubiquinol-8  (cytosol)
   Genes: NZ_CP004387_1_1780771_1782543 or NZ_CP004387_1_1782562_1783269

8. (S)-malate hydro-lyase (fumarate-forming) (rxn00799_c0), EC 4.2.1.2
   L-Malate <=> H2O + Fumarate  (cytosol)
   Genes: NZ_CP004387_1_4141861_4140509
   KEGG R01082; MetaNetX MNXR99705

9. fumarate reductase (rxn08527_c0), EC 1.3.5.1
   Fumarate + Menaquinol 8 => Succinate + Menaquinone 8  (cytosol)
   Genes: NZ_CP004387_1_1780771_1782543 or NZ_CP004387_1_1782562_1783269

10. Succinic dehydrogenase (rxn09417_c0), EC 1.3.5.1
   Succinate + Ubiquinone-6 => Fumarate + Ubiquinol-6  (cytosol)
   Genes: NZ_CP004387_1_1780771_1782543 or NZ_CP004387_1_1782562_1783269

11. fumarate reductase (rxn08528_c0), EC 1.3.5.1
   Fumarate + 2-Demethylmenaquinol 8 => Succinate + 2-Demethylmenaquinone 8  (cytosol)
   Genes: NZ_CP004387_1_1780771_1782543 or NZ_CP004387_1_1782562_1783269

12. succinate dehydrogenase (menaquinol 7:0 proton) (rxn13706_c0), EC 1.3.5.1
   Fumarate [cytosol] + mql7 [extracellular space] <=> Succinate [cytosol] + Menaquinone 7 [extracellular space]
   Genes: NZ_CP004387_1_1780771_1782543 or NZ_CP004387_1_1782562_1783269

13. succinate dehydrogenase (methylmenaquinol 7: 0proton) (rxn13707_c0), EC 1.3.5.1
   Fumarate [cytosol] + methymenaquinol 7 [extracellular space] => Succinate [cytosol] + methylmenaquinone 7 [extracellular space]
   Genes: NZ_CP004387_1_1780771_1782543 or NZ_CP004387_1_1782562_1783269

14. menaquinone biosynthesis protein-related (rxn04675_c0), EC 4.1.1.71
   H+ + 2-Oxoglutarate + Isochorismate => CO2 + Pyruvate + SHCHC  (cytosol)
   Genes: NZ_CP004387_1_1315122_1313530 or NZ_CP004387_1_705470_707179

15. Isocitrate:NADP+ oxidoreductase (decarboxylating) (rxn01387_c0), EC 1.1.1.42
   NADP + Isocitrate <=> H+ + NADPH + Oxalosuccinate  (cytosol)
   Genes: NZ_CP004387_1_1989871_1991124
   KEGG R01899; MetaNetX MNXR105340

16. oxalosuccinate carboxy-lyase (2-oxoglutarate-forming) (rxn00199_c0), EC 1.1.1.42
   H+ + Oxalosuccinate => CO2 + 2-Oxoglutarate  (cytosol)
   Genes: NZ_CP004387_1_1989871_1991124
   KEGG R00268; MetaNetX MNXR105305

17. Isocitrate:NADP+ oxidoreductase (rxn15278_c0), EC 1.1.1.42
   NADP + D-threo-Isocitric acid <=> H+ + NADPH + Oxalosuccinate  (cytosol)
   Genes: NZ_CP004387_1_1989871_1991124

18. Isocitrate:NADP+ oxidoreductase (rxn15279_c0), EC 1.1.1.42
   NADP + D-erythro-Isocitric acid <=> H+ + NADPH + Oxalosuccinate  (cytosol)
   Genes: NZ_CP004387_1_1989871_1991124

19. isocitrate hydro-lyase (cis-aconitate-forming) (rxn01388_c0), EC 4.2.1.3, 4.2.1.4
   Isocitrate <=> H2O + cis-Aconitate  (cytosol)
   Genes: NZ_CP004387_1_2207663_2210242
   KEGG R01900; MetaNetX MNXR95387

20. citrate hydro-lyase (cis-aconitate-forming) (rxn00974_c0), EC 4.2.1.3, 4.2.1.4
   Citrate <=> H2O + cis-Aconitate  (cytosol)
   Genes: NZ_CP004387_1_2207663_2210242
   KEGG R01325; MetaNetX MNXR95386

21. isocitrate hydro-lyase (cis-aconitate-forming) (rxn15280_c0), EC 4.2.1.3, 4.2.1.4
   D-threo-Isocitric acid <=> H2O + cis-Aconitate  (cytosol)
   Genes: NZ_CP004387_1_2207663_2210242

22. isocitrate hydro-lyase (cis-aconitate-forming) (rxn15281_c0), EC 4.2.1.3, 4.2.1.4
   D-erythro-Isocitric acid <=> H2O + cis-Aconitate  (cytosol)
   Genes: NZ_CP004387_1_2207663_2210242

23. citrate hydroxymutase (rxn15171_c0), EC 4.2.1.3, 4.2.1.4
   Citrate <=> D-threo-Isocitric acid  (cytosol)
   Genes: NZ_CP004387_1_2207663_2210242

24. Isocitrate:NADP+ oxidoreductase (decarboxylating) (rxn15022_c0), EC 1.1.1.42
   NADP + D-threo-Isocitric acid => CO2 + 2-Oxoglutarate + NADPH  (cytosol)
   Genes: NZ_CP004387_1_1989871_1991124

25. citrate hydroxymutase (rxn15172_c0), EC 4.2.1.3, 4.2.1.4
   Citrate <=> D-erythro-Isocitric acid  (cytosol)
   Genes: NZ_CP004387_1_2207663_2210242

26. Isocitrate:NADP+ oxidoreductase (decarboxylating) (rxn15023_c0), EC 1.1.1.42
   NADP + D-erythro-Isocitric acid => CO2 + 2-Oxoglutarate + NADPH  (cytosol)
   Genes: NZ_CP004387_1_1989871_1991124

27. alpha-ketoglutarate decarboxylase (rxn00442_c0), EC 4.1.1.71
   CO2 + Succinatesemialdehyde-thiamindiphosphateanion => H+ + TPP + 2-Oxoglutarate  (cytosol)
   Genes: NZ_CP004387_1_1315122_1313530 or NZ_CP004387_1_705470_707179